Anaplerotic Reactions in Escherichia coli str. K-12 substr. MG1655
Subsystem of model (nauvalrajwaa/GSMM_builder), a genome-scale metabolic model of Escherichia coli str. K-12 substr. MG1655. It holds 8 reactions and 10 genes.
The model file names no subsystems; reactions are grouped by the subsystem or pathway that their identifiers have in BiGG, VMH, KEGG or MetaCyc, so a group may be only a fragment of its pathway.

reaction | equation | compartment | EC | gene rule | PMID
Isocitrate lyase | Isocitrate -> Glyoxylate + Succinate | cytosol | 4.1.3.1 | aceA [b4015] | -
Malate synthase | Acetyl-CoA + Glyoxylate + H2O -> CoA + H+ + L-Malate | cytosol | 2.3.3.9 | glcB [b2976] or aceB [b4014] | -
Malic enzyme (NAD) | L-Malate + NAD+ -> CO2 + NADH + Pyruvate | cytosol | 1.1.1.38, 1.1.1.39 | maeA [b1479] | -
Malic enzyme (NADP) | L-Malate + NADP+ -> CO2 + NADPH + Pyruvate | cytosol | 1.1.1.40 | maeB [b2463] | -
Inorganic diphosphatase | H2O + Diphosphate -> H+ + 2 Phosphate | cytosol | 3.6.1.1 | ppx [b2502] or umpG [b2744] or ppa [b4226] | -
Inorganic triphosphatase | H2O + Inorganic triphosphate -> H+ + Phosphate + Diphosphate | cytosol | 3.6.1.25 | ppx [b2502] or umpG [b2744] | -
Phosphoenolpyruvate carboxylase | CO2 + H2O + Phosphoenolpyruvate -> H+ + Oxaloacetate + Phosphate | cytosol | 4.1.1.31 | ppc [b3956] | -
Phosphoenolpyruvate carboxykinase | ATP + Oxaloacetate -> ADP + CO2 + Phosphoenolpyruvate | cytosol | 4.1.1.49 | pck [b3403] | -